# Cardiolipin Biosynthesis CL(14:0/14:0/i-15:0/i-15:0) (SMP0199231)

Organism: Homo sapiens
Category: Metabolite Pathway / Metabolic

## Description
Cardiolipin (CL) is an important component of the inner mitochondrial membrane where it constitutes about 20% of the total lipid composition. It is essential for the optimal function of numerous enzymes that are involved in mitochondrial energy metabolism (Wikipedia). Cardiolipin biosynthesis occurs mainly in the mitochondria, but there also exists an alternative synthesis route for CDP-diacylglycerol that takes place in the endoplasmic reticulum. This second route may supplement this pathway. All membrane-localized enzymes are coloured dark green in the image. First, dihydroxyacetone phosphate (or glycerone phosphate) from glycolysis is used by the cytosolic enzyme glycerol-3-phosphate dehydrogenase [NAD(+)] to synthesize sn-glycerol 3-phosphate. Second, the mitochondrial outer membrane enzyme glycerol-3-phosphate acyltransferase esterifies an acyl-group to the sn-1 position of sn-glycerol 3-phosphate to form 1-acyl-sn-glycerol 3-phosphate (lysophosphatidic acid or LPA). Third, the enzyme 1-acyl-sn-glycerol-3-phosphate acyltransferase converts LPA into phosphatidic acid (PA or 1,2-diacyl-sn-glycerol 3-phosphate) by esterifying an acyl-group to the sn-2 position of the glycerol backbone. PA is then transferred to the inner mitochondrial membrane to continue cardiolipin synthesis. Fourth, magnesium-dependent phosphatidate cytidylyltransferase catalyzes the conversion of PA into CDP-diacylglycerol. Fifth, CDP-diacylglycerol--glycerol-3-phosphate 3-phosphatidyltransferase synthesizes phosphatidylglycerophosphate (PGP). Sixth, phosphatidylglycerophosphatase and protein-tyrosine phosphatase dephosphorylates PGP to form phosphatidylglycerol (PG). Last, cardiolipin synthase catalyzes the synthesis of cardiolipin by transferring a phosphatidyl group from a second CDP-diacylglycerol to PG. It requires a divalent metal cation cofactor.

## Proteins
Glycerol-3-phosphate dehydrogenase [NAD(+)], cytoplasmic (GPD1, P21695); 1-Acyl-sn-glycerol-3-phosphate acyltransferase epsilon (AGPAT5, Q9NUQ2); Phosphatidate cytidylyltransferase 2 (CDS2, O95674); CDP-diacylglycerol--glycerol-3-phosphate 3-phosphatidyltransferase, mitochondrial (PGS1, Q32NB8); Phosphatidylglycerophosphatase and protein-tyrosine phosphatase 1 (PTPMT1, Q8WUK0); Cardiolipin synthase (CRLS1, Q9UJA2); Glycerol-3-phosphate acyltransferase

## Genes in the diagram
GPAM

## Metabolites
CDP-DG(14:0/14:0); CDP-DG(i-15:0/i-15:0); Coenzyme A; Cytidine monophosphate; Cytidine triphosphate; Dihydroxyacetone phosphate; Glycerol 3-phosphate; Hydrogen Ion; LysoPA(14:0/0:0); NAD; NADH; PA(14:0/14:0); PG(16:0/16:0); PGP(14:0/14:0); Phosphate; Pyrophosphate; Tetradecanoyl-CoA ; Water

## Reactions among these elements
1. Dihydroxyacetone phosphate + NADH => Glycerol 3-phosphate + NAD; enzyme: Glycerol-3-phosphate dehydrogenase [NAD(+)], cytoplasmic (GPD1)
2. CDP-DG(14:0/14:0) + Glycerol 3-phosphate => PGP(14:0/14:0) + Cytidine monophosphate; enzyme: CDP-diacylglycerol--glycerol-3-phosphate 3-phosphatidyltransferase, mitochondrial
3. Tetradecanoyl-CoA  + Glycerol 3-phosphate => Coenzyme A + LysoPA(14:0/0:0); enzyme: Glycerol-3-phosphate acyltransferase (GPAM), glycerol-3-phosphate acyltransferase
4. LysoPA(14:0/0:0) + Tetradecanoyl-CoA  => Coenzyme A + PA(14:0/14:0); enzyme: 1-Acyl-sn-glycerol-3-phosphate acyltransferase epsilon

## References
PMID 16678169, PMID 21173190, PMID 22409430, PMID 18238778, PMID 24549054, PMID 7772607, PMID 14702039, PMID 17974005